Purine metabolism in Cupriavidus gilardii CR3
Subsystem of KBase model GCF_001281465.1, a genome-scale metabolic model of Cupriavidus gilardii CR3. It holds 45 reactions and 47 genes.
The model file names no subsystems; reactions are grouped by the subsystem or pathway that their identifiers have in BiGG, VMH, KEGG or MetaCyc, so a group may be only a fragment of its pathway.

- PRPP + HYXN → PPi + H+ + IMP in the cytosol. IMP:diphosphate phospho-D-ribosyltransferase (EC 2.4.2.8), encoded by CR3_RS12750.
- GTP + L-Aspartate + IMP → Phosphate + GDP + 2 H+ + Adenylosuccinate in the cytosol. IMP:L-aspartate ligase (GDP-forming) (EC 6.3.4.4), encoded by CR3_RS09100 and CR3_RS21145.
- Adenylosuccinate ⇌ AMP + Fumarate in the cytosol. N6-(1,2-dicarboxyethyl)AMP AMP-lyase (fumarate-forming) (EC 4.3.2.2), encoded by CR3_RS12375.
- SAICAR ⇌ H+ + Fumarate + AICAR in the cytosol. 1-(5'-Phosphoribosyl)-5-amino-4-(N-succinocarboxamide)-imidazole AMP-lyase (EC 4.3.2.2), encoded by CR3_RS12375.
- 10-Formyltetrahydrofolate + AICAR ⇌ Tetrahydrofolate + FAICAR in the cytosol. 10-Formyltetrahydrofolate:5'-phosphoribosyl-5-amino-4-imidazolecarboxamide formyltransferase (EC 2.1.2.3), encoded by CR3_RS11655.
- 10-Formyltetrahydrofolate + GAR ⇌ H+ + Tetrahydrofolate + N-Formyl-GAR in the cytosol. 10-Formyltetrahydrofolate:5'-phosphoribosylglycinamide formyltransferase (EC 2.1.2.2), encoded by CR3_RS12000.
- H2O + ATP + L-Glutamine + N-Formyl-GAR → ADP + Phosphate + L-Glutamate + H+ + 5'-Phosphoribosylformylglycinamidine in the cytosol. 5'-Phosphoribosylformylglycinamide:L-glutamine amido-ligase (ADP-forming) (EC 6.3.5.3), encoded by CR3_RS08125.
- ATP + 5'-Phosphoribosylformylglycinamidine ⇌ ADP + Phosphate + H+ + AIR in the cytosol. 2-(Formamido)-N1-(5-phosphoribosyl)acetamidine cyclo-ligase (ADP-forming) (EC 6.3.3.1), encoded by CR3_RS12150.
- H2O + IMP ⇌ FAICAR in the cytosol. IMP 1,2-hydrolase (decyclizing) (EC 2.1.2.3, 3.5.4.10), encoded by CR3_RS11655.
- H2O + NAD + IMP → NADH + H+ + XMP in the cytosol. IMP:NAD+ oxidoreductase (EC 1.1.1.205), no gene assigned.
- ATP + NH3 + XMP → PPi + AMP + 3 H+ + GMP in the cytosol. Xanthosine-5'-phosphate:ammonia ligase (AMP-forming) (EC 6.3.4.1, 6.3.5.2), no gene assigned.
- ATP + H+ + GMP ⇌ ADP + GDP in the cytosol. ATP:GMP phosphotransferase (EC 2.7.4.8), encoded by CR3_RS04160 and CR3_RS20860.
- H2O + NAD + HYXN ⇌ NADH + H+ + XAN in the cytosol. hypoxanthine:NAD+ oxidoreductase (EC 1.17.1.4), encoded by (CR3_RS22725 and CR3_RS20140 and CR3_RS16840) or CR3_RS04410.
- H2O + NAD + XAN → NADH + H+ + Urate in the cytosol. xanthine:NAD+ oxidoreductase (EC 1.1.1.204, 1.17.1.4), encoded by (CR3_RS22725 and CR3_RS20140 and CR3_RS16840) or CR3_RS04410.
- PRPP + XAN → PPi + H+ + XMP in the cytosol. XMP:pyrophosphate phosphoribosyltransferase (EC 2.4.2.22, 2.4.2.8), encoded by CR3_RS12750 or CR3_RS09095.
- H2O + Guanosine 3',5'-bis(diphosphate) → PPi + GDP in the cytosol. guanosine-3',5'-bis(diphosphate) 3'-diphosphohydrolase (EC 3.1.7.2), encoded by CR3_RS04170.
- H2O + 2 H+ + Ureidoglycolate → CO2 + 2 NH3 + Glyoxalate in the cytosol. (S)-ureidoglycolate amidohydrolase (decarboxylating) (EC 3.5.1.116, 3.5.3.19), encoded by CR3_RS13405.
- ATP + AMP + H+ ⇌ 2 ADP in the cytosol. ATP:AMP phosphotransferase (EC 2.7.4.3), encoded by CR3_RS11145.
- H2O + AMP ⇌ ribose-5-phosphate + Adenine in the cytosol. AMP phosphoribohydrolase (EC 3.2.2.4), encoded by CR3_RS16310.
- PRPP + Adenine → PPi + AMP + H+ in the cytosol. AMP:diphosphate phospho-D-ribosyltransferase (EC 2.4.2.7, 2.4.2.8), encoded by CR3_RS01730.
- H+ + 5'-Phosphoribosyl-4-carboxy-5-aminoimidazole → CO2 + AIR in the cytosol. 1-(5-Phospho-D-ribosyl)-5-amino-4-imidazolecarboxylate carboxy-lyase (EC 4.1.1.21), encoded by (CR3_RS11325 and CR3_RS11320) or CR3_RS11320 or CR3_RS11325.
- 5-Hydroxy-2-oxo-4-ureido-2,5-dihydro-1H-imidazole-5-carboxylate → CO2 + (R)-Allantoin in the cytosol. rxn04457, no gene assigned.
- H2O + L-Glutamine + PRPP → PPi + L-Glutamate + H+ + 5-Phosphoribosylamine in the cytosol. 5-phosphoribosylamine:diphosphate phospho-alpha-D-ribosyltransferase (glutamate-amidating) (EC 2.4.2.14), encoded by CR3_RS10130.
- ATP + Glycine + 5-Phosphoribosylamine → ADP + Phosphate + H+ + GAR in the cytosol. 5-Phospho-D-ribosylamine:glycine ligase (ADP-forming) (EC 6.3.4.13), encoded by CR3_RS03980.
- ATP + GDP ⇌ ADP + GTP in the cytosol. ATP:GDP phosphotransferase (EC 2.7.4.6), encoded by CR3_RS09170.
- H2O + AppppA → 2 ADP in the cytosol. P1,P4-bis(5'-adenosyl)-tetraphosphate nucleotidebisphosphohydrolase (EC 3.6.1.41), encoded by CR3_RS02640.
- ATP + H+ + dGMP ⇌ ADP + dGDP in the cytosol. ATP:(d)GMP phosphotransferase (EC 2.7.4.12, 2.7.4.8), encoded by CR3_RS04160 and CR3_RS20860.
- ATP + dGDP ⇌ ADP + dGTP in the cytosol. ATP:dGDP phosphotransferase (EC 2.7.4.6), encoded by CR3_RS09170.
- PRPP + Guanine → PPi + H+ + GMP in the cytosol. GMP:diphosphate 5-phospho-alpha-D-ribosyltransferase (EC 2.4.2.22, 2.4.2.7, 2.4.2.8), encoded by CR3_RS12750 or CR3_RS09095.
- ATP + L-Aspartate + 5'-Phosphoribosyl-4-carboxy-5-aminoimidazole → ADP + Phosphate + H+ + SAICAR in the cytosol. 1-(5-Phosphoribosyl)-5-amino-4-carboxyimidazole:L-aspartate ligase (ADP-forming) (EC 6.3.2.6), encoded by CR3_RS11330.
- ATP + IDP ⇌ ADP + ITP in the cytosol. ATP:IDP phosphotransferase (EC 2.7.4.6), encoded by CR3_RS09170.
- ADP + trdrd → H2O + dADP + trdox in the cytosol. 2'-Deoxyadenosine 5'-diphosphate:oxidized-thioredoxin 2'-oxidoreductase (EC 1.17.4.1), encoded by CR3_RS12720 or CR3_RS12725.
- ATP + H+ + dAMP ⇌ ADP + dADP in the cytosol. ATP:dAMP phosphotransferase (EC 2.7.4.11, 2.7.4.3), encoded by CR3_RS11145.
- ATP + dADP ⇌ ADP + dATP in the cytosol. ATP:dADP phosphotransferase (EC 2.7.4.6), encoded by CR3_RS09170.
- ATP + Sulfate ⇌ PPi + APS in the cytosol. ATP:sulfate adenylyltransferase (EC 2.7.7.4), encoded by CR3_RS11695 or CR3_RS11690.
- ATP + APS ⇌ ADP + 3-phosphoadenylylsulfate + H+ in the cytosol. ATP:adenylylsulfate 3'-phosphotransferase (EC 2.7.1.25), encoded by CR3_RS02775.
- ATP + GTP ⇌ AMP + 2 H+ + Guanosine 5'-triphosphate,3'-diphosphate in the cytosol. ATP:GTP 3'-diphosphotransferase (EC 2.7.6.5), encoded by CR3_RS05540 or CR3_RS04170.
- ATP → PPi + H+ + cAMP in the cytosol. ATP diphosphate-lyase (cyclizing; 3',5'-cyclic-AMP-forming) (EC 4.6.1.1), encoded by (CR3_RS00035 and CR3_RS10730 and CR3_RS13150 and CR3_RS16055 and CR3_RS16660) or (CR3_RS00035 and CR3_RS10730 and CR3_RS13150 and CR3_RS16055 and CR3_RS16660).
- H2O + 2 H+ + Urea → CO2 + 2 NH3 in the cytosol. Urea amidohydrolase (EC 3.5.1.5), encoded by (CR3_RS04740 and CR3_RS04735 and CR3_RS04725) or (CR3_RS04720 and CR3_RS04745 and CR3_RS04750).
- H2O + 2',3'-Cyclic AMP → H+ + 3'-AMP in the cytosol. 2',3'-Cyclic AMP 3'-nucleotidohydrolase (EC 3.1.4.16), encoded by CR3_RS20120.
- H2O + 2',3'-Cyclic GMP → H+ + Gp in the cytosol. 2',3'-Cyclic GMP 3'-nucleotidohydrolase (EC 3.1.4.16), encoded by CR3_RS20120.
- GDP + trdrd → H2O + dGDP + trdox in the cytosol. 2'-Deoxyguanosine 5'-diphosphate:oxidized-thioredoxin 2'-oxidoreductase (EC 1.17.4.1), encoded by CR3_RS12720 or CR3_RS12725.
- H2O + H+ + Guanine → NH3 + XAN in the cytosol. Guanine aminohydrolase (EC 3.5.4.3), encoded by CR3_RS04395.
- H2O + H+ + Deoxyadenosine → NH3 + Deoxyinosine in the cytosol. Deoxyadenosine aminohydrolase (EC 3.5.4.4), encoded by CR3_RS04400.
- H2O + H+ + Adenosine → NH3 + Inosine in the cytosol. Adenosine aminohydrolase (EC 3.5.4.4), encoded by CR3_RS04400.

Genes: CR3_RS12750, CR3_RS12375, CR3_RS22725, CR3_RS20140, CR3_RS16840, CR3_RS04410, CR3_RS02775, CR3_RS04170, CR3_RS13405, CR3_RS11145, CR3_RS16310, CR3_RS11325, CR3_RS11320, CR3_RS01730, CR3_RS10130, CR3_RS09170, CR3_RS09100, CR3_RS21145, CR3_RS02640, CR3_RS04160, CR3_RS20860, CR3_RS09095, CR3_RS11330, CR3_RS11655, CR3_RS03980, CR3_RS12720, CR3_RS12725, CR3_RS11695, CR3_RS11690, CR3_RS05540, CR3_RS00035, CR3_RS10730, CR3_RS13150, CR3_RS16055, CR3_RS16660, CR3_RS04740, CR3_RS04735, CR3_RS04725, CR3_RS04720, CR3_RS04745, CR3_RS04750, CR3_RS12150, CR3_RS20120, CR3_RS08125, CR3_RS04395, CR3_RS12000, CR3_RS04400